604330.0 (lanl/friendlyNets), a genome-scale metabolic model of Parafannyhessea umbonata: subsystems with one or two reactions
The model file names no subsystems; reactions are grouped by the subsystem or pathway that their identifiers have in BiGG, VMH, KEGG or MetaCyc, so a group may be only a fragment of its pathway.

Benzoate degradation
- NADP + (S)-3-Hydroxybutyryl-CoA <-> NADPH + Acetoacetyl-CoA + H+ in the cytosol. (S)-3-Hydroxybutanoyl-CoA:NADP+ oxidoreductase (EC 1.1.1.157), encoded by SDR78124.1.
- 4-Carboxymuconolactone + H+ -> 3-oxoadipate-enol-lactone + CO2 in the cytosol. 4-Carboxymuconolactone carboxy-lyase (EC 4.1.1.44), encoded by SDR64762.1 or SDR64754.1 or SDS06405.1 or SDR64802.1.

S-adenosyl-L-methionine cycle I
- S-Ribosylhomocysteine -> Homocysteine + 4-5-dihydroxy-2-3-pentanedione in the cytosol. S-ribosylhomocysteine lyase (EC 4.4.1.21), encoded by SDR65207.1.

Pentose and glucuronate interconversions
- L-ribulose-5-phosphate <-> D-Xylulose5-phosphate in the cytosol. L-ribulose-5-phosphate 4-epimerase (EC 5.1.3.4), encoded by SDR64860.1.
- UTP + Glucose-1-phosphate -> UDP-glucose + PPi in the cytosol. UTP:alpha-D-glucose-1-phosphate uridylyltransferase (EC 2.7.7.9), encoded by SDS04674.1.

(aminomethyl)phosphonate degradation
- H2O + PPi -> 2 Phosphate + H+ in the cytosol. diphosphate phosphohydrolase (EC 3.6.1.1), encoded by SDR89028.1.

Taurine and hypotaurine metabolism
- ATP + Acetate <-> Acetylphosphate + ADP in the cytosol. ATP:acetate phosphotransferase (EC 2.7.2.1, 2.7.2.15), encoded by SDR75439.1.
- Phosphate + Acetyl-CoA <-> CoA + Acetylphosphate in the cytosol. acetyl-CoA:phosphate acetyltransferase (EC 2.3.1.8), encoded by SDR82785.1 or SDR82475.1 or SDR75294.1.

Fatty Acid Degradation
- NAD + (S)-3-Hydroxybutyryl-CoA <-> NADH + H+ + Acetoacetyl-CoA in the cytosol. (S)-3-Hydroxybutanoyl-CoA:NAD+ oxidoreductase (EC 1.1.1.211, 1.1.1.35), encoded by SDR78124.1.

L-lysine biosynthesis I
- L-Aspartate4-semialdehyde + Pyruvate -> Dihydrodipicolinate + 2 H2O + H+ in the cytosol. L-Aspartate-4-semialdehyde hydro-lyase (adding pyruvate and cyclizing) (EC 4.2.1.52), encoded by SDR65659.1.

glycerol degradation I
- Glycerol [cytosol] <-> Glycerol [extracellular space]. glycerol transport in/out via diffusion reversible, encoded by SDR65409.1.

superpathway of phospholipid biosynthesis I (bacteria)
- strcoa + Glycerol-3-phosphate -> CoA + 1-octadecanoyl-sn-glycerol 3-phosphate in the cytosol. acyl-CoA:sn-glycerol-3-phosphate 1-O-acyltransferase (EC 2.3.1.15), encoded by SDR73423.1 or SDR65491.1.

Riboflavin metabolism
- Riboflavin + ATP -> FMN + ADP + H+ in the cytosol. ATP:riboflavin 5'-phosphotransferase (EC 2.7.1.26), encoded by SDR70775.1.
- ATP + FMN -> FAD + PPi in the cytosol. ATP:FMN adenylyltransferase (EC 2.7.7.2), encoded by SDR70775.1.

Ascorbate and aldarate metabolism
- L-Ascorbate 6-phosphate + H2O -> 3-keto-L-gulonate-6-phosphate in the cytosol. L-ascorbate 6-phosphate lactonase (EC 3.1.1.-), encoded by SDR64858.1.

Aminoacyl-tRNA biosynthesis
- tRNA(Pro) + ATP + L-Proline -> L-Prolyl-tRNA(Pro) + PPi + AMP + 2 H+ in the cytosol. L-Proline:tRNA(Pro) ligase (AMP-forming) (EC 6.1.1.15), encoded by SDR73745.1.

fructoselysine and psicoselysine degradation
- fructoselysine + ATP -> Fructoselysine 6-phosphate + ADP in the cytosol. rxn11510 (EC 2.7.1.-, 2.7.1.218), encoded by SDR81329.1.

rubber biosynthesis
- Farnesyldiphosphate + Isopentenyldiphosphate -> trans,trans,cis-Geranylgeranyl diphosphate + PPi + H+ in the cytosol. Farnesyl diphosphate:Isopentenyl diphosphate farnesyl cistransferase (EC 2.5.1.-), encoded by SDR73879.1.

glycerol degradation V
- Phosphoenolpyruvate + Glycerone <-> Pyruvate + Glycerone-phosphate in the cytosol. Phosphoenolpyruvate:glycerone phosphotransferase (EC 2.7.1.121), encoded by SDR67428.1.

Glutathione metabolism
- H2O + Cys-Gly <-> Glycine + L-Cysteine in the cytosol. L-cysteinylglycine dipeptidase (EC 3.4.11.1, 3.4.11.2, 3.4.11.23), encoded by SDR95022.1 or SDR64888.1 or SDS03027.1 or SDR68130.1.
- 2 GSH + H2O2 -> Oxidized glutathione + 2 H2O in the cytosol. Glutathione:hydrogen-peroxide oxidoreductase (EC 1.11.1.9), encoded by SDR82094.1.

ATP biosynthesis
- ADP [cytosol] + Phosphate [cytosol] + 4 H+ [extracellular space] <-> H2O [cytosol] + ATP [cytosol] + 3 H+ [cytosol]. F(1)-ATPase (EC 3.6.3.14, 7.1.2.2), encoded by SDS04311.1 or SDS04328.1 or (SDS04397.1 and SDS04484.1 and SDS04450.1 and SDS04514.1 and SDS04421.1).
- ADP [cytosol] + Phosphate [cytosol] + 4 H+ [extracellular space] -> H2O [cytosol] + ATP [cytosol] + 3 H+ [cytosol]. coupling factors (F0, F1 and CF1) (EC 3.6.3.14, 7.1.2.2), no gene assigned.

D-Alanine metabolism
- L-Alanine <-> D-Alanine in the cytosol. alanine racemase (EC 5.1.1.1), encoded by SDS05510.1.
- ATP + 2 D-Alanine -> ADP + Phosphate + H+ + Ala-Ala in the cytosol. D-AlanineD-Alanine ligase (ADP-forming) (EC 6.3.2.4), encoded by SDR99439.1.

Thiamine metabolism
- Thiamin + ATP -> TPP + AMP + H+ in the cytosol. ATP:thiamine diphosphotransferase (EC 2.7.6.2), encoded by SDR70186.1.
- Pyruvate + H+ + Glyceraldehyde3-phosphate -> CO2 + 1-deoxy-D-xylulose5-phosphate in the cytosol. 1-Deoxy-D-xylulose-5-phosphate pyruvate-lyase (carboxylating) (EC 2.2.1.7), no gene assigned.

superpathway of methylglyoxal degradation
- D-Lactate + Ubiquinone-8 -> Pyruvate + Ubiquinol-8 in the cytosol. D-lactate dehydrogenase (EC 1.1.-.-, 1.1.2.4, 1.1.5.-), encoded by SDS03468.1 or SDR65991.1.

enterobacterial common antigen biosynthesis
- UDP-N-acetylglucosamine + Undecaprenylphosphate <-> Undecaprenyl diphospho N-acetyl-glucosamine + UMP in the cytosol. UDP-N-acetyl-D-glucosamine:undecaprenyl-phosphate N-acetyl-D-glucosamine phosphotransferase (EC 2.7.8.33), encoded by SDR76906.1.

Fatty acid elongation
- (S)-Hydroxyhexanoyl-CoA + NAD <-> 3-Oxohexanoyl-CoA + NADH + H+ in the cytosol. (S)-Hydroxyhexanoyl-CoA:NAD+ oxidoreductase (EC 1.1.1.211, 1.1.1.35), encoded by SDR78124.1.

Selenocompound metabolism
- Selenide + H2O + ATP -> Selenophosphate + Phosphate + AMP + 2 H+ in the cytosol. ATP:selenide, water phosphotransferase (EC 2.7.9.3), encoded by SDR86412.1.

long-chain fatty acid activation
- ATP + CoA + ocdca -> PPi + AMP + H+ + strcoa in the cytosol. acyl-coenzyme A ligase (EC 6.2.1.3), encoded by SDR97775.1 or SDR66433.1.
- ATP + CoA + Myristic acid -> PPi + AMP + H+ + Myristoyl-CoA in the cytosol. acyl-coenzyme A ligase (EC 6.2.1.3), encoded by SDR97775.1 or SDR66433.1.

L-ascorbate degradation I (bacterial, anaerobic)
- L-Ascorbate [extracellular space] + Phosphoenolpyruvate [cytosol] <-> Pyruvate [cytosol] + L-Ascorbate 6-phosphate [cytosol]. L-ascorbate transport via PEP:Pyr PTS (periplasm), encoded by SDR98120.1 or SDR64856.1.

sedoheptulose bisphosphate bypass
- ATP + Sedoheptulose7-phosphate -> ADP + H+ + Sedoheptulose 1,7-bisphosphate in the cytosol. ATP:Sedoheptulose 7-phosphate 1-phosphotransferase (EC 2.7.1.11), encoded by SDR67454.1.

methylerythritol phosphate pathway I
- Oxidized-flavodoxins + H2O + 1-Hydroxy-2-methyl-2-butenyl 4-diphosphate <-> Reduced-flavodoxins + 2 H+ + 2-C-methyl-D-erythritol2-4-cyclodiphosphate in the cytosol. rxn43581_c0 (EC 1.17.7.3), encoded by SDR73786.1.

glycogen degradation I
- Phosphate + Maltotetraose -> Glucose-1-phosphate + Amylotriose in the cytosol. maltodextrin phosphorylase (EC 2.4.1.1), encoded by SDS02839.1 or SDS01950.1.

Lysine degradation
- 2-Oxo-6-aminocaproate -> delta1-Piperideine-2-carboxylate + H2O + H+ in the cytosol. 6-Amino-2-oxohexanoate cyclation, no gene assigned.

Tryptophan metabolism
- 2-Amino-3-carboxymuconate semialdehyde -> H2O + Quinolinate in the cytosol. rxn02989, no gene assigned.

L-lysine degradation VII
- H2O2 + 2-Oxo-6-aminocaproate -> 5-Aminopentanoate + H2O + CO2 in the cytosol. RXN-8243, no gene assigned.

poly(ribitol phosphate) wall teichoic acid biosynthesis I (B. subtilis)
- UDP-N-acetyl-D-mannosamine + Undecaprenyl diphospho N-acetyl-glucosamine -> N-Acetyl-beta-D-mannosaminyl-1,4-N-acetyl-D- glucosaminyldiphosphoundecaprenol + UDP in the cytosol. UDP-N-acetyl-D-mannosamine:N-acetyl-beta-D-glucosaminyldiphosphoundecaprenol beta-1,4-N-acetylmannosaminyltransferase (EC 2.4.1.187), no gene assigned.

pyridoxal 5'-phosphate biosynthesis II
- L-Glutamine + ribose-5-phosphate + Glyceraldehyde3-phosphate -> 3 H2O + Phosphate + Pyridoxal phosphate + L-Glutamate + H+ in the cytosol. pyridoxal 5'-phosphate synthase (glutamine hydrolyzing) (EC 4.3.3.6), no gene assigned.

mixed acid fermentation
- Phosphate + Oxaloacetate -> Phosphoenolpyruvate + H2CO3 in the cytosol. phosphate:oxaloacetate carboxy-lyase (phosphorylating) (EC 4.1.1.31), no gene assigned.

dissimilatory sulfate reduction II (to thiosulfate)
- 3 H2O + H2S2O3 + 2 an oxidized electron carrier -> 3 H+ + 2 Sulfite + 2 A(H2) in the cytosol. rxn46249_c0, no gene assigned.
- Sulfite + Trithionate + A(H2) -> H2S2O3 + an oxidized electron carrier in the cytosol. R186-RXN, no gene assigned.

L-methionine biosynthesis I
- Dehydroalanine -> 2-iminiopropanoate in the cytosol. rxn41492_c0, no gene assigned.
- H2O + 2-iminiopropanoate -> NH3 + Pyruvate in the cytosol. rxn44493_c0, no gene assigned.

L-cysteine degradation II
- L-Cysteine -> H+ + H2S + Dehydroalanine in the cytosol. rxn47875_c0, no gene assigned.

sulfide oxidation III (persulfide dioxygenase)
- S-Sulfanylglutathione + O2 -> (2S)-2-azaniumyl-5-{[(2R)-1-[(carboxylatomethyl)amino]-1-oxo-3-(sulfinatosulfanyl)propan-2-yl]amino}-5-oxopentanoate + H+ in the cytosol. S-sulfanylglutathione:oxygen oxidoreductase, no gene assigned.
- H2O + (2S)-2-azaniumyl-5-{[(2R)-1-[(carboxylatomethyl)amino]-1-oxo-3-(sulfinatosulfanyl)propan-2-yl]amino}-5-oxopentanoate -> GSH + Sulfite in the cytosol. rxn41401_c0, no gene assigned.

sulfur oxidation II (Fe+3-dependent)
- GSH + S -> S-Sulfanylglutathione in the cytosol. R08677 (EC 1.13.11.18), no gene assigned.